A KEGG organism pathway
Organism: Listeria monocytogenes 07PF0776 (serotype 4b) (Prokaryotes > Bacteria > Bacilli > Listeria)
Derived from the reference map by orthology, which does not show that the pathway is active here.

## Reactions
- L-Tyrosine <=> 3-(4-Hydroxyphenyl)pyruvate. L-Tyrosine + 2-Oxoglutarate <=> 3-(4-Hydroxyphenyl)pyruvate + L-Glutamate (R00734, EC 2.6.1.1, 2.6.1.9). Catalysed by aspartate aminotransferase: MUO_09735; histidinol-phosphate aminotransferase: MUO_09875.
- Succinate semialdehyde => Succinate. Succinate semialdehyde + NAD+ + H2O <=> Succinate + NADH + H+ (R00713, EC 1.2.1.16). Catalysed by succinate-semialdehyde dehydrogenase / glutarate-semialdehyde dehydrogenase: MUO_04845.
- Succinate semialdehyde => Succinate. Succinate semialdehyde + NADP+ + H2O <=> Succinate + NADPH + H+ (R00714, EC 1.2.1.16, 1.2.1.79). Catalysed by succinate-semialdehyde dehydrogenase / glutarate-semialdehyde dehydrogenase: MUO_04845.
- 3,4-Dihydroxyphenylethyleneglycol <=> 3,4-Dihydroxymandelaldehyde. 3,4-Dihydroxyphenylethyleneglycol + NAD+ <=> 3,4-Dihydroxymandelaldehyde + NADH + H+ (R04880, EC 1.1.1.1). Catalysed by acetaldehyde dehydrogenase / alcohol dehydrogenase: MUO_08395.

Name of this pathway: Tyrosine metabolism - Listeria monocytogenes 07PF0776 (serotype 4b)
KEGG pathway lmp00350
Class: Metabolism > Amino acid metabolism
